Reactions with no subsystem in Enterococcus faecalis ERV25
Subsystem of AGORA2 Enterococcus faecalis ERV25, a genome-scale metabolic model of Enterococcus faecalis ERV25, version 2.01. It holds 16 reactions and 19 genes.

- ADP [cytosol] + 4 H+ [extracellular space] + phosphate [cytosol] -> ATP [cytosol] + H2O [cytosol] + 3 H+ [cytosol]. ATP synthase (four protons for one ATP) (EC 3.6.3.14), encoded by HMPREF1331_RS12655 and unknown gene and HMPREF1331_RS12665 and HMPREF1331_RS12650 and (HMPREF1331_RS12670 or WP_002356559.1) and unknown gene and HMPREF1331_RS12660 and unknown genes.
- 2 H+ [cytosol] + 0.5 O2 [cytosol] + Ubiquinol-8 [cytosol] -> H2O [cytosol] + 2 H+ [extracellular space] + Ubiquinone-8 [cytosol]. cytochrome oxidase bd (ubiquinol-8: 2 protons) (EC 1.10.3.14), encoded by 1134788.3.2240.peg or 1134788.3.2241.peg.
- 2 Fe2+ + H+ + NAD+ <-> 2 Fe3+ + NADH in the cytosol. Fe2 NAD oxidoreductase, encoded by HMPREF1331_RS17990 or HMPREF1331_RS04680.
- 0.0079397 10-Formyltetrahydrofolate + 0.0079397 2-Demethylmenaquinone 8 + 0.0079397 5-Methyltetrahydrofolate + 0.0079397 acyl carrier protein + 0.0018061 Peptidoglycan polymer (n subunits) + 0.0079397 Adenosylcobalamin + 0.0018061 Anteisoheptadecanoyllipoteichoic acid (n=24), linked, unsubstituted + 0.0018061 Anteisoheptadecanoyllipoteichoic acid (n=24), linked, N-acetyl-D-glucosamine + 0.0018061 Anteisoheptadecanoyllipoteichoic acid (n=24), linked, D-alanine substituted + 0.0018061 Anteisoheptadecanoyllipoteichoic acid (n=24), linked, glucose substituted + 0.26756 L-alanine + 0.0079397 S-Adenosyl-L-methionine + 0.1934 L-arginine + 0.14833 L-asparagine + 0.14833 L-aspartate + 41.2914 ATP + 0.0079397 calcium(2+) + 0.0079397 Chloride + 0.0085871 cardiolipin (tetraoctadecanoyl, n-C18:0) + 0.0085871 cardiolipin (14-methyl-hexadecanoyl, anteiso-C17) + 0.0085871 cardiolipin (15-methyl-hexadecanoyl, iso-C17) + 0.0079397 CoA + 0.0079397 Co2+ + 0.026124 CTP + 0.0079397 Cu2+ + 0.056954 L-cysteine + 0.016852 dATP + 0.010025 dCTP + 0.010025 dGTP + DNA replication + 0.016852 dTTP + 0.0079397 FAD + 0.0079397 Fe2+ + 0.0079397 Fe3+ + 0.261 L-glutamine + 0.261 L-glutamate + 0.40933 Glycine + 0.0018061 glycerol teichoic acid (n=45), linked, unsubstituted + 0.0018061 glycerol teichoic acid (n=45), linked, D-ala substituted + 0.0018061 glycerol teichoic acid (n=45), linked, glucose substituted + 0.0079397 Reduced glutathione + 0.042403 GTP + 41.257 H+ + 0.081948 L-histidine + 0.0018061 Isoheptadecanoyllipoteichoic acid (n=24), linked, unsubstituted + 0.0018061 Isoheptadecanoyllipoteichoic acid (n=24), linked, N-acetyl-D-glucosamine + 0.0018061 Isoheptadecanoyllipoteichoic acid (n=24), linked, D-alanine substituted + 0.0018061 Isoheptadecanoyllipoteichoic acid (n=24), linked, glucose substituted + 0.27043 L-isoleucine + 0.0079397 potassium + 0.34746 L-leucine + 0.3237 L-lysine + 0.1135 L-methionine + 0.0079397 magnesium + 0.0079397 Mn2+ + 0.0079397 Menaquinone 8 + 0.0079397 NAD+ + 0.0079397 NADP+ + 0.0085871 phosphatidylethanolamine (dioctadecanoyl, n-C18:0) + 0.0085871 Phosphatidylethanolamine (14-methyl-hexadecanoyl, anteiso-C17) + 0.0085871 Phosphatidylethanolamine (15-methyl-hexadecanoyl, iso-C17) + 0.0085871 Phosphatidylglycerol (dioctadecanoyl, n-C18:0) + 0.0085871 Phosphatidylglycerol (14-methyl-hexadecanoyl, anteiso-C17) + 0.0085871 Phosphatidylglycerol (15-methyl-hexadecanoyl, iso-C17) + 0.17619 L-phenylalanine + 0.0079397 Protoheme + 0.16103 L-proline + Protein biosynthesis + 0.0079397 Putrescine + 0.0079397 Pyridoxal 5-phosphate + 0.0079397 Ubiquinone-8 + 0.0079397 Riboflavin + RNA transcription + 0.21675 L-serine + 0.0079397 Siroheme + 0.0079397 sulfate + 0.0079397 Spermidine + 0.0018061 Stearoyllipoteichoic acid (n=24), linked, unsubstituted + 0.0018061 Stearoyllipoteichoic acid (n=24), linked, N-acetyl-D-glucosamine + 0.0018061 Stearoyllipoteichoic acid (n=24), linked, D-alanine substituted + 0.0018061 Stearoyllipoteichoic acid (n=24), linked, glucose substituted + 0.0018061 minor teichoic acid (acetylgalactosamine glucose phosphate, n=30) + 0.0079397 5,6,7,8-Tetrahydrofolate + 0.0079397 Thiamine diphosphate + 0.18684 L-threonine + 0.054496 L-tryptophan + 0.11104 L-tyrosine + 0.0018061 Undecaprenyl diphosphate + 0.028225 UTP + 0.30772 L-valine + 0.0079397 Zinc -> 0.0072242 Peptidoglycan polymer (n-1 subunits) + 41.257 ADP + 0.0079397 apoprotein + Produced biomass + 0.0079397 Cobinamide + 0.0079397 5,6-Dimethylbenzimidazole + 45.354 H2O + 41.2491 phosphate + 0.1849 Diphosphate in the cytosol. bio1, no gene assigned.
- H+ + NADH + Riboflavin -> NAD+ + Reduced riboflavin in the cytosol. flavin reductase (NAD) (EC 1.5.1.36, 1.5.1.41), encoded by HMPREF1331_RS09250.
- Reduced ferredoxin + NADP+ -> Oxidized ferredoxin + H+ + NADPH in the cytosol. frdo (EC 1.18.1.2), encoded by WP_002415843.1.
- Hydrogen [cytosol] + 2 H+ [cytosol] + Ubiquinone-8 [cytosol] -> 2 H+ [extracellular space] + Ubiquinol-8 [cytosol]. hydrogenase (ubiquinone-8: 2 protons) (EC 1.12.99.6), encoded by unknown genes and (WP_002356974.1 or HMPREF1331_RS15295) and unknown genes.
- H+ + NADH + Ubiquinone-8 -> NAD+ + Ubiquinol-8 in the cytosol. NADH dehydrogenase (ubiquinone-8 ) (EC 1.6.5.3), encoded by HMPREF1331_RS18785 or WP_002354747.1 or WP_002360017.1 or HMPREF1331_RS15325.
- 4.5 H+ [cytosol] + NADH [cytosol] + Ubiquinone-8 [cytosol] -> 3.5 H+ [extracellular space] + NAD+ [cytosol] + Ubiquinol-8 [cytosol]. NADH dehydrogenase (ubiquinone-8 & 3.5 protons) (EC 1.6.5.3), encoded by WP_002361833.1.
- 2 H+ [cytosol] + Menaquinol 8 [cytosol] + 0.5 O2 [cytosol] -> H2O [cytosol] + 2 H+ [extracellular space] + Menaquinone 8 [cytosol]. cytochrome oxidase bd (menaquinol-8: 2 protons) (EC 1.10.3.12), encoded by 1134788.3.2240.peg or 1134788.3.2241.peg.
- H+ + Menaquinone 8 + NADH -> Menaquinol 8 + NAD+ in the cytosol. NADH dehydrogenase (menaquinone-8 & 0 protons) (EC 1.6.5.3), encoded by HMPREF1331_RS15325 or WP_002354747.1 or WP_002360017.1 or HMPREF1331_RS18785.
- H+ + Menaquinol 8 + Trimethylamine N-oxide -> H2O + Menaquinone 8 + trimethylamine in the cytosol. Trimethylamine N-oxide reductase (menaquinol 8) (EC 1.6.6.9), no gene assigned.
- 3 H+ [cytosol] + Menaquinone 8 [cytosol] + NADH [cytosol] -> 2 H+ [extracellular space] + Menaquinol 8 [cytosol] + NAD+ [cytosol]. NADH dehydrogenase (menaquinone-8 & 2 protons) (EC 1.6.5.3), encoded by WP_002361833.1.
- 2-Demethylmenaquinone 8 [cytosol] + 3.8 H+ [cytosol] + NADH [cytosol] -> 2-Demethylmenaquinol 8 [cytosol] + 2.8 H+ [extracellular space] + NAD+ [cytosol]. NADH dehydrogenase (demethylmenaquinone-8 & 2.8 protons) (EC 1.6.5.3), encoded by WP_002361833.1.
- 2-Demethylmenaquinol 8 + H+ + Trimethylamine N-oxide -> 2-Demethylmenaquinone 8 + H2O + trimethylamine in the cytosol. Trimethylamine N-oxide reductase (demethylmenaquinol 8) (EC 1.6.6.9), no gene assigned.
- 2-Demethylmenaquinone 8 + H+ + NADH -> 2-Demethylmenaquinol 8 + NAD+ in the cytosol. NADH dehydrogenase (demethylmenaquinone-8 & 0 protons) (EC 1.6.5.3), encoded by HMPREF1331_RS15325 or WP_002354747.1 or WP_002360017.1 or HMPREF1331_RS18785.

Genes: HMPREF1331_RS12655, HMPREF1331_RS12665, HMPREF1331_RS12650, HMPREF1331_RS12670, WP_002356559.1, HMPREF1331_RS12660, 1134788.3.2240.peg, 1134788.3.2241.peg, HMPREF1331_RS17990, HMPREF1331_RS04680, HMPREF1331_RS09250, WP_002415843.1, WP_002356974.1, HMPREF1331_RS15295, HMPREF1331_RS15325, WP_002354747.1, WP_002360017.1, HMPREF1331_RS18785, WP_002361833.1